# Cardiolipin Biosynthesis CL(i-12:0/a-13:0/19:0/19:0) (SMP0350555)

Organism: Homo sapiens
Category: Metabolite Pathway / Metabolic

## Description
Cardiolipin (CL) is an important component of the inner mitochondrial membrane where it constitutes about 20% of the total lipid composition. It is essential for the optimal function of numerous enzymes that are involved in mitochondrial energy metabolism (Wikipedia). Cardiolipin biosynthesis occurs mainly in the mitochondria, but there also exists an alternative synthesis route for CDP-diacylglycerol that takes place in the endoplasmic reticulum. This second route may supplement this pathway. All membrane-localized enzymes are coloured dark green in the image. First, dihydroxyacetone phosphate (or glycerone phosphate) from glycolysis is used by the cytosolic enzyme glycerol-3-phosphate dehydrogenase [NAD(+)] to synthesize sn-glycerol 3-phosphate. Second, the mitochondrial outer membrane enzyme glycerol-3-phosphate acyltransferase esterifies an acyl-group to the sn-1 position of sn-glycerol 3-phosphate to form 1-acyl-sn-glycerol 3-phosphate (lysophosphatidic acid or LPA). Third, the enzyme 1-acyl-sn-glycerol-3-phosphate acyltransferase converts LPA into phosphatidic acid (PA or 1,2-diacyl-sn-glycerol 3-phosphate) by esterifying an acyl-group to the sn-2 position of the glycerol backbone. PA is then transferred to the inner mitochondrial membrane to continue cardiolipin synthesis. Fourth, magnesium-dependent phosphatidate cytidylyltransferase catalyzes the conversion of PA into CDP-diacylglycerol. Fifth, CDP-diacylglycerol--glycerol-3-phosphate 3-phosphatidyltransferase synthesizes phosphatidylglycerophosphate (PGP). Sixth, phosphatidylglycerophosphatase and protein-tyrosine phosphatase dephosphorylates PGP to form phosphatidylglycerol (PG). Last, cardiolipin synthase catalyzes the synthesis of cardiolipin by transferring a phosphatidyl group from a second CDP-diacylglycerol to PG. It requires a divalent metal cation cofactor.

## References
PMID 16678169, PMID 21173190, PMID 22409430, PMID 18238778, PMID 16460752, PMID 24549054, PMID 7772607, PMID 14702039, PMID 17974005